Pathway: Biosynthesis of secondary metabolites - Streptomyces tubercidicus (part 3 of 3)
KEGG pathway stud01110
Organism: Streptomyces tubercidicus (Prokaryotes > Bacteria > Actinomycetota > Streptomyces)
Genes are placed on KEGG's reference pathway by orthology. The organism may not use every step.

## Further reactions
- L-Homocysteine <=> L-Methionine. S-Methyl-L-methionine + L-Homocysteine <=> 2 L-Methionine (R11063, EC 2.1.1.10). Catalysed by homocysteine S-methyltransferase: mmuM (STRTU_000865).
- D-Glycerate <=> 2-Phospho-D-glycerate. D-Glycerate + ATP <=> 2-Phospho-D-glycerate + ADP (R08572, EC 2.7.1.165). Catalysed by glycerate 2-kinase: STRTU_001174.
- 2-Phospho-D-glycerate <=> Phosphoenolpyruvate. 2-Phospho-D-glycerate <=> Phosphoenolpyruvate + H2O (R00658, EC 4.2.1.11). Catalysed by enolase 1/2/3: eno (STRTU_004289), eno (STRTU_007005).
- 2-Phospho-D-glycerate <=> 3-Phospho-D-glycerate (R01518, EC 5.4.2.11). Catalysed by 2,3-bisphosphoglycerate-dependent phosphoglycerate mutase: STRTU_002882.
- Ammonia <=> L-Glutamine. L-Glutamine + H2O <=> L-Glutamate + Ammonia (R00256, EC 3.5.1.2, 6.3.5.5). Catalysed by glutaminase: STRTU_002270; carbamoyl-phosphate synthase large subunit: carB; carbamoyl-phosphate synthase small subunit: carA; phosphoribosylformylglycinamidine synthase subunit PurQ / glutaminase: purQ (STRTU_003788).
- Acarbose <=> Acarbose 7IV-phosphate. ATP + Acarbose <=> ADP + Acarbose 7IV-phosphate (R11184, EC 2.7.1.187). Catalysed by acarbose 7IV-phosphotransferase: STRTU_001011.
- L-Proline <=> (S)-1-Pyrroline-5-carboxylate. L-Proline + NAD+ <=> (S)-1-Pyrroline-5-carboxylate + NADH + H+ (R01248, EC 1.5.1.2). Catalysed by pyrroline-5-carboxylate reductase: STRTU_000817, proC (STRTU_002981).
- L-Proline <=> (S)-1-Pyrroline-5-carboxylate. L-Proline + NADP+ <=> (S)-1-Pyrroline-5-carboxylate + NADPH + H+ (R01251, EC 1.5.1.2). Catalysed by pyrroline-5-carboxylate reductase: STRTU_000817, proC.
- L-Proline <=> (S)-1-Pyrroline-5-carboxylate. L-Proline + Quinone <=> (S)-1-Pyrroline-5-carboxylate + Hydroquinone (R01253, EC 1.5.5.2). Catalysed by proline dehydrogenase: STRTU_002022.
- ATP + Glycerol <=> ADP + sn-Glycerol 3-phosphate (R00847, EC 2.7.1.30). Catalysed by glycerol kinase: STRTU_000517, glpK (STRTU_005769), glpK (STRTU_006295).
- Links sn-Glycerol 3-phosphate and Glycerol. sn-Glycerol 3-phosphate + H2O <=> Glycerol + Orthophosphate (R00841, EC 3.1.3.21). Catalysed by glycerol-1-phosphatase: STRTU_005607.
- Links D-Glyceraldehyde and D-Glycerate. D-Glyceraldehyde + NAD+ + H2O <=> D-Glycerate + NADH + H+ (R01752, EC 1.2.1.3). Catalysed by aldehyde dehydrogenase (NAD+): STRTU_002559, STRTU_003068, STRTU_005024, STRTU_005692.
- CDP-diacylglycerol <=> Phosphatidylserine. CDP-diacylglycerol + L-Serine <=> CMP + Phosphatidylserine (R01800, EC 2.7.8.8). Catalysed by CDP-diacylglycerol---serine O-phosphatidyltransferase: pssA (STRTU_001173).
- Phosphatidylserine <=> Phosphatidylethanolamine. Phosphatidylserine <=> Phosphatidylethanolamine + CO2 (R02055, EC 4.1.1.65). Catalysed by phosphatidylserine decarboxylase: STRTU_001172.
- Phosphatidate <=> CDP-diacylglycerol. CTP + Phosphatidate <=> Diphosphate + CDP-diacylglycerol (R01799, EC 2.7.7.41). Catalysed by phosphatidate cytidylyltransferase: STRTU_001920.
- Phosphatidate <=> 1-Acyl-sn-glycerol 3-phosphate. Phosphatidate + CoA <=> 1-Acyl-sn-glycerol 3-phosphate + Acyl-CoA (R02241, EC 2.3.1.51). Catalysed by 1-acyl-sn-glycerol-3-phosphate acyltransferase: STRTU_000365, STRTU_005279, STRTU_005642, STRTU_005870.
- Phosphatidylcholine <=> 1,2-Diacyl-sn-glycerol. Phosphatidylcholine + H2O <=> 1,2-Diacyl-sn-glycerol + Choline phosphate (R01312, EC 3.1.4.3). Catalysed by phospholipase C: STRTU_001425, STRTU_002040, STRTU_003881.
- Phosphatidylethanolamine <=> 1,2-Diacyl-sn-glycerol. Phosphatidylethanolamine + H2O <=> 1,2-Diacyl-sn-glycerol + Ethanolamine phosphate (R02052, EC 3.1.4.3). Catalysed by phospholipase C: STRTU_001425, STRTU_002040, STRTU_003881.
- Phosphatidylethanolamine <=> Phosphatidyl-N-methylethanolamine. S-Adenosyl-L-methionine + Phosphatidylethanolamine <=> S-Adenosyl-L-homocysteine + Phosphatidyl-N-methylethanolamine (R02056, EC 2.1.1.17). Catalysed by phosphatidylethanolamine/phosphatidyl-N-methylethanolamine N-methyltransferase: STRTU_003109, STRTU_005709.
- Phosphatidyl-N-methylethanolamine <=> Phosphatidyl-N-dimethylethanolamine. S-Adenosyl-L-methionine + Phosphatidyl-N-methylethanolamine <=> S-Adenosyl-L-homocysteine + Phosphatidyl-N-dimethylethanolamine (R03424, EC 2.1.1.71). Catalysed by phosphatidylethanolamine/phosphatidyl-N-methylethanolamine N-methyltransferase: STRTU_003109, STRTU_005709.
- Phosphatidyl-N-dimethylethanolamine <=> Phosphatidylcholine. S-Adenosyl-L-methionine + Phosphatidyl-N-dimethylethanolamine <=> S-Adenosyl-L-homocysteine + Phosphatidylcholine (R01320, EC 2.1.1.71). Catalysed by phosphatidylethanolamine/phosphatidyl-N-methylethanolamine N-methyltransferase: STRTU_003109, STRTU_005709.
- ADP <=> ATP. ATP + NDP <=> ADP + Nucleoside triphosphate (R00331, EC 2.7.4.6). Catalysed by nucleoside-diphosphate kinase: ndk (STRTU_004740), STRTU_006405.
- L-Ornithine <=> L-Glutamate 5-semialdehyde. L-Ornithine + 2-Oxoglutarate <=> L-Glutamate 5-semialdehyde + L-Glutamate (R00667, EC 2.6.1.13). Catalysed by ornithine--oxo-acid transaminase: STRTU_001018, rocD (STRTU_001359), rocD (STRTU_002643), rocD (STRTU_003261).
- L-Glutamate 5-semialdehyde <=> L-Glutamyl 5-phosphate. L-Glutamate 5-semialdehyde + Orthophosphate + NADP+ <=> L-Glutamyl 5-phosphate + NADPH + H+ (R03313, EC 1.2.1.41). Catalysed by glutamate-5-semialdehyde dehydrogenase: STRTU_004759.
- N-Acetyl-L-glutamate 5-semialdehyde <=> N-Acetyl-L-glutamate 5-phosphate. N-Acetyl-L-glutamate 5-semialdehyde + Orthophosphate + NADP+ <=> N-Acetyl-L-glutamate 5-phosphate + NADPH + H+ (R03443, EC 1.2.1.38). Catalysed by N-acetyl-gamma-glutamyl-phosphate reductase: argC (STRTU_005857).
- S-Adenosylmethioninamine + Putrescine <=> Spermidine. S-Adenosylmethioninamine + Putrescine <=> 5'-Methylthioadenosine + Spermidine (R01920, EC 2.5.1.16). Catalysed by spermidine synthase: STRTU_003750.
- sn-Glycerol 3-phosphate <=> Glycerone phosphate. sn-Glycerol 3-phosphate + NAD+ <=> Glycerone phosphate + NADH + H+ (R00842, EC 1.1.1.94). Catalysed by glycerol-3-phosphate dehydrogenase (NAD(P)+): STRTU_001975.
- sn-Glycerol 3-phosphate <=> Glycerone phosphate. sn-Glycerol 3-phosphate + NADP+ <=> Glycerone phosphate + NADPH + H+ (R00844, EC 1.1.1.94). Catalysed by glycerol-3-phosphate dehydrogenase (NAD(P)+): STRTU_001975.
- sn-Glycerol 3-phosphate <=> Glycerone phosphate. sn-Glycerol 3-phosphate + FAD <=> Glycerone phosphate + FADH2 (R00848, EC 1.1.5.3). Catalysed by glycerol-3-phosphate dehydrogenase: STRTU_000516, STRTU_004056, STRTU_005768.
- D-Ribulose 5-phosphate <=> D-Xylulose 5-phosphate (R01529, EC 5.1.3.1). Catalysed by ribulose-phosphate 3-epimerase: rpe (STRTU_005969).
- 2-Polyprenyl-6-methoxy-1,4-benzoquinone <=> 2-Polyprenyl-3-methyl-6-methoxy-1,4-benzoquinone. 2-Polyprenyl-6-methoxy-1,4-benzoquinone + S-Adenosyl-L-methionine <=> 2-Polyprenyl-3-methyl-6-methoxy-1,4-benzoquinone + S-Adenosyl-L-homocysteine (R08774). Catalysed by demethylmenaquinone methyltransferase / 2-methoxy-6-polyprenyl-1,4-benzoquinol methylase: STRTU_003916.
- D-Fructose 6-phosphate <=> D-Fructose 1,6-bisphosphate. ATP + D-Fructose 6-phosphate <=> ADP + D-Fructose 1,6-bisphosphate (R00756, EC 2.7.1.11). Catalysed by ATP-dependent phosphofructokinase / diphosphate-dependent phosphofructokinase: STRTU_000360, STRTU_002122, STRTU_005282.
- D-Fructose 1,6-bisphosphate <=> Glycerone phosphate + D-Glyceraldehyde 3-phosphate (R01068, EC 4.1.2.13). Catalysed by fructose-bisphosphate aldolase, class II: STRTU_001071, fbaA (STRTU_003754).
- D-Glyceraldehyde 3-phosphate <=> Glycerone phosphate (R01015, EC 5.3.1.1). Catalysed by triosephosphate isomerase (TIM): tpiA (STRTU_005472).
- D-Glyceraldehyde 3-phosphate <=> 3-Phospho-D-glyceroyl phosphate. D-Glyceraldehyde 3-phosphate + Orthophosphate + NAD+ <=> 3-Phospho-D-glyceroyl phosphate + NADH + H+ (R01061, EC 1.2.1.12). Catalysed by glyceraldehyde 3-phosphate dehydrogenase (phosphorylating): STRTU_001667, gap (STRTU_005470).
- D-Glyceraldehyde 3-phosphate + D-Fructose 6-phosphate <=> D-Erythrose 4-phosphate + D-Xylulose 5-phosphate. D-Fructose 6-phosphate + D-Glyceraldehyde 3-phosphate <=> D-Erythrose 4-phosphate + D-Xylulose 5-phosphate (R01067, EC 2.2.1.1). Catalysed by transketolase: STRTU_000992, tkt (STRTU_005481).
- D-Glyceraldehyde 3-phosphate + Sedoheptulose 7-phosphate <=> D-Xylulose 5-phosphate + D-Ribose 5-phosphate. Sedoheptulose 7-phosphate + D-Glyceraldehyde 3-phosphate <=> D-Ribose 5-phosphate + D-Xylulose 5-phosphate (R01641, EC 2.2.1.1). Catalysed by transketolase: STRTU_000992, tkt.
- D-Ribose 5-phosphate <=> 5-Phospho-alpha-D-ribose 1-diphosphate. ATP + D-Ribose 5-phosphate <=> AMP + 5-Phospho-alpha-D-ribose 1-diphosphate (R01049, EC 2.7.6.1). Catalysed by ribose-phosphate pyrophosphokinase: STRTU_004268.
- D-Ribose 5-phosphate <=> D-Ribulose 5-phosphate (R01056, EC 5.3.1.6). Catalysed by ribose 5-phosphate isomerase B: STRTU_004722.
- D-Glyceraldehyde 3-phosphate + Sedoheptulose 7-phosphate <=> D-Erythrose 4-phosphate + D-Fructose 6-phosphate. Sedoheptulose 7-phosphate + D-Glyceraldehyde 3-phosphate <=> D-Erythrose 4-phosphate + D-Fructose 6-phosphate (R08575, EC 2.2.1.2). Catalysed by transaldolase: tal (STRTU_005480).
- D-Fructose 6-phosphate <=> D-Fructose 1,6-bisphosphate. D-Fructose 1,6-bisphosphate + H2O <=> D-Fructose 6-phosphate + Orthophosphate (R00762, EC 3.1.3.11). Catalysed by fructose-1,6-bisphosphatase II: glpX (STRTU_002426).
- D-Fructose 6-phosphate <=> D-Fructose 1,6-bisphosphate. Diphosphate + D-Fructose 6-phosphate <=> Orthophosphate + D-Fructose 1,6-bisphosphate (R00764, EC 2.7.1.90). Catalysed by ATP-dependent phosphofructokinase / diphosphate-dependent phosphofructokinase: STRTU_000360, STRTU_002122, STRTU_005282.
- NDP-2-amino-4-oxo-2,6-dideoxy-D-galactose <=> NDP-2-amino-2,6-dideoxy-D-galactose (R11433). Catalysed by NDP-hexose 4-ketoreductase: STRTU_002340, STRTU_005086, STRTU_006755.
- L-2-Aminoadipate <=> 2-Oxoadipate. L-2-Aminoadipate + 2-Oxoglutarate <=> 2-Oxoadipate + L-Glutamate (R01939, EC 2.6.1.39). Catalysed by 2-aminoadipate transaminase: STRTU_004117.
- 2-Oxoadipate <=> Glutaryl-CoA. 2-Oxoadipate + CoA + NAD+ <=> Glutaryl-CoA + CO2 + NADH + H+ (R01933, EC 1.2.1.-). Catalysed by dihydrolipoyl dehydrogenase: lpdA.
- Glutaryl-CoA <=> Crotonoyl-CoA. Glutaryl-CoA + Electron-transferring flavoprotein <=> Crotonoyl-CoA + Reduced electron-transferring flavoprotein + CO2 (R02488, EC 1.3.8.6). Catalysed by glutaryl-CoA dehydrogenase: STRTU_005655.
- Deacetylcephalosporin C <=> Cephalosporin C. Cephalosporin C + H2O <=> Deacetylcephalosporin C + Acetate (R03062, EC 3.1.1.41). Catalysed by cephalosporin-C deacetylase: STRTU_000871.
- Cephalosporin C <=> (7R)-7-(5-Carboxy-5-oxopentanoyl)aminocephalosporinate. Cephalosporin C + H2O + Oxygen <=> (7R)-7-(5-Carboxy-5-oxopentanoyl)aminocephalosporinate + Ammonia + Hydrogen peroxide (R07400, EC 1.4.3.3). Catalysed by D-amino-acid oxidase: STRTU_001046.
- 1-Deoxypentalenate <=> Pentalenate. 1-Deoxypentalenate + Reduced ferredoxin + Oxygen <=> Pentalenate + Oxidized ferredoxin + H2O (R10158, EC 1.14.15.11). Catalysed by pentalenic acid synthase: STRTU_001148.
- Indole <=> L-Tryptophan. L-Serine + Indole <=> L-Tryptophan + H2O (R00674, EC 4.2.1.20). Catalysed by tryptophan synthase alpha chain: trpA; tryptophan synthase beta chain: trpB.
- L-Arginine <=> Urea + L-Ornithine. L-Arginine + H2O <=> L-Ornithine + Urea (R00551, EC 3.5.3.1). Catalysed by arginase: STRTU_001144.
- L-Arginine <=> L-Citrulline. L-Arginine + H2O <=> L-Citrulline + Ammonia (R00552, EC 3.5.3.6). Catalysed by arginine deiminase: STRTU_001587.
- Agmatine <=> N-Carbamoylputrescine. Agmatine + H2O <=> N-Carbamoylputrescine + Ammonia (R01416, EC 3.5.3.12). Catalysed by agmatine deiminase: STRTU_000273, STRTU_002012.
- Propanoyl-CoA <=> (S)-Methylmalonyl-CoA. ATP + Propanoyl-CoA + HCO3- <=> ADP + Orthophosphate + (S)-Methylmalonyl-CoA (R01859, EC 6.4.1.3). Catalysed by acetyl-CoA/propionyl-CoA/long-chain acyl-CoA carboxylase, biotin carboxylase, biotin carboxyl carrier protein: STRTU_002549; propionyl-CoA/long-chain acyl-CoA carboxylase carboxyl transferase subunit: STRTU_002541; acyl-CoA carboxylase epsilon subunit: STRTU_002542.
- Prephenate <=> 3-(4-Hydroxyphenyl)pyruvate. Prephenate + NAD+ <=> 3-(4-Hydroxyphenyl)pyruvate + CO2 + NADH + H+ (R01728, EC 1.3.1.12). Catalysed by prephenate dehydrogenase: STRTU_005640.
- Demethylphosphinothricin <=> N-Acetyldemethylphosphinothricin. Demethylphosphinothricin + Acetyl-CoA <=> N-Acetyldemethylphosphinothricin + CoA (R08871, EC 2.3.1.183). Catalysed by phosphinothricin acetyltransferase: STRTU_004150.
- N-Acetylphosphinothricin <=> L-Phosphinothricin. Acetyl-CoA + L-Phosphinothricin <=> CoA + N-Acetylphosphinothricin (R08938, EC 2.3.1.183). Catalysed by phosphinothricin acetyltransferase: STRTU_004150.
- Isocitrate <=> Oxalosuccinate. Isocitrate + NADP+ <=> Oxalosuccinate + NADPH + H+ (R01899, EC 1.1.1.42). Catalysed by isocitrate dehydrogenase: STRTU_006085.
- Oxalosuccinate <=> 2-Oxoglutarate. Oxalosuccinate <=> 2-Oxoglutarate + CO2 (R00268, EC 1.1.1.42). Catalysed by isocitrate dehydrogenase: STRTU_006085.
- (S)-Malate <=> Fumarate. (S)-Malate <=> Fumarate + H2O (R01082, EC 4.2.1.2). Catalysed by fumarate hydratase, class I: STRTU_002429; fumarate hydratase, class II: STRTU_002440.
- alpha-D-Glucose 6-phosphate <=> beta-D-Glucose 6-phosphate (R02739, EC 5.3.1.9). Catalysed by glucose-6-phosphate isomerase: pgi (STRTU_005476).
- beta-D-Glucose 6-phosphate <=> D-Glucono-1,5-lactone 6-phosphate. beta-D-Glucose 6-phosphate + NADP+ <=> D-Glucono-1,5-lactone 6-phosphate + NADPH + H+ (R02736, EC 1.1.1.363, 1.1.1.49). Catalysed by glucose-6-phosphate 1-dehydrogenase: zwf (STRTU_005479).
- D-Glucono-1,5-lactone 6-phosphate <=> 6-Phospho-D-gluconate. D-Glucono-1,5-lactone 6-phosphate + H2O <=> 6-Phospho-D-gluconate (R02035, EC 3.1.1.31). Catalysed by 6-phosphogluconolactonase: pgl (STRTU_005477); 6-phosphogluconolactonase: STRTU_000958.
- 6-Phospho-D-gluconate <=> D-Ribulose 5-phosphate. 6-Phospho-D-gluconate + NADP+ <=> D-Ribulose 5-phosphate + CO2 + NADPH + H+ (R01528, EC 1.1.1.44). Catalysed by 6-phosphogluconate dehydrogenase: gnd (STRTU_003529).
- 6-Phospho-D-gluconate <=> D-Ribulose 5-phosphate. 6-Phospho-D-gluconate + NAD+ <=> D-Ribulose 5-phosphate + CO2 + NADH + H+ (R10221, EC 1.1.1.343). Catalysed by 6-phosphogluconate dehydrogenase: gnd.
- beta-D-Glucose 6-phosphate <=> D-Glucono-1,5-lactone 6-phosphate. beta-D-Glucose 6-phosphate + NAD+ <=> D-Glucono-1,5-lactone 6-phosphate + NADH + H+ (R10907, EC 1.1.1.363). Catalysed by glucose-6-phosphate 1-dehydrogenase: zwf.
- alpha-D-Glucose 6-phosphate <=> beta-D-Fructose 6-phosphate (R02740, EC 5.3.1.9). Catalysed by glucose-6-phosphate isomerase: pgi.
- alpha-D-Glucose 6-phosphate <=> D-Fructose 6-phosphate (R13199, EC 5.3.1.9). Catalysed by glucose-6-phosphate isomerase: pgi.
- D-Glucose 6-phosphate <=> D-Glucose. ATP + D-Glucose <=> ADP + D-Glucose 6-phosphate (R00299, EC 2.7.1.2). Catalysed by glucokinase: STRTU_001330, STRTU_002840, STRTU_005275, STRTU_006112.
- D-Gluconic acid <=> 6-Phospho-D-gluconate. ATP + D-Gluconic acid <=> ADP + 6-Phospho-D-gluconate (R01737, EC 2.7.1.12). Catalysed by gluconokinase: STRTU_000126, STRTU_002611.
- D-Glucose 6-phosphate <=> D-Fructose 6-phosphate (R00771, EC 5.3.1.9). Catalysed by glucose-6-phosphate isomerase: pgi.
- D-Glucose 6-phosphate <=> 1D-myo-Inositol 3-phosphate (R07324, EC 5.5.1.4). Catalysed by myo-inositol-1-phosphate synthase: STRTU_003507.
- 1D-myo-Inositol 3-phosphate <=> myo-Inositol. 1D-myo-Inositol 3-phosphate + H2O <=> myo-Inositol + Orthophosphate (R01187, EC 3.1.3.25). Catalysed by myo-inositol-1(or 4)-monophosphatase: STRTU_001715, STRTU_006589.
- myo-Inositol <=> 2,4,6/3,5-Pentahydroxycyclohexanone. myo-Inositol + NAD+ <=> 2,4,6/3,5-Pentahydroxycyclohexanone + NADH + H+ (R01183, EC 1.1.1.18). Catalysed by myo-inositol 2-dehydrogenase / D-chiro-inositol 1-dehydrogenase: STRTU_004627, STRTU_004632.
- Starch <=> D-Glucose 1-phosphate. Starch + Orthophosphate <=> Amylose + D-Glucose 1-phosphate (R02111, EC 2.4.1.1). Catalysed by 4-alpha-glucanotransferase: malQ (STRTU_004703).
- Starch <=> Maltose + Dextrin. Starch <=> Dextrin + Maltose (R02112, EC 3.2.1.1). Catalysed by alpha-amylase: STRTU_000846; maltose alpha-D-glucosyltransferase / alpha-amylase: treS (STRTU_002114).
- Maltodextrin <=> Maltose. Maltodextrin + H2O <=> Maltose (R11262, EC 3.2.1.1). Catalysed by alpha-amylase: STRTU_000846; maltose alpha-D-glucosyltransferase / alpha-amylase: treS.
- O-Succinyl-L-homoserine <=> Succinate + L-Cystathionine. O-Succinyl-L-homoserine + L-Cysteine <=> L-Cystathionine + Succinate (R03260, EC 2.5.1.48). Catalysed by cystathionine gamma-synthase: STRTU_002514, STRTU_006569.
- Succinate <=> Succinyl-CoA. ATP + Succinate + CoA <=> ADP + Orthophosphate + Succinyl-CoA (R00405, EC 6.2.1.5). Catalysed by succinyl-CoA synthetase alpha subunit: sucD (STRTU_002694); succinyl-CoA synthetase beta subunit: sucC (STRTU_002695).
- Succinate <=> Fumarate. Quinone + Succinate <=> Hydroquinone + Fumarate (R02164, EC 1.3.5.1). Catalysed by succinate dehydrogenase flavoprotein subunit: STRTU_002407, sdhA (STRTU_002628), STRTU_005357; succinate dehydrogenase iron-sulfur subunit: STRTU_002408, STRTU_002629, STRTU_005356; succinate dehydrogenase cytochrome b subunit: sdhC (STRTU_002626), STRTU_005358; succinate dehydrogenase membrane anchor subunit: STRTU_002627.
- L-Threonine <=> Glycine. L-Threonine <=> Glycine + Acetaldehyde (R00751, EC 4.1.2.48). Catalysed by threonine aldolase: STRTU_006098.
- L-Threonine <=> 2-Oxobutanoate. L-Threonine <=> 2-Oxobutanoate + Ammonia (R00996, EC 4.3.1.19). Catalysed by threonine dehydratase: ilvA.
- dTDP-3-amino-2,3,6-trideoxy-C-methyl-D-erythro-hexopyranos-4-ulose <=> dTDP-L-4-oxovancosamine (R06628, EC 5.1.3.-). Catalysed by 5-epimerase: STRTU_006750, STRTU_006761.
- dTDP-3-amino-2,3,6-trideoxy-4-keto-D-glucose <=> dTDP-3-amino-4-oxo-2,3,6-trideoxy-L-allose (R11138). Catalysed by 5-epimerase: STRTU_006750, STRTU_006761.
- gamma-Carotene <=> Chlorobactene. gamma-Carotene + 2 Acceptor <=> Chlorobactene + 2 Reduced acceptor (R07541, EC 1.3.99.39). Catalysed by carotenoid phi-ring synthase / carotenoid chi-ring synthase: STRTU_000227.
- Penicillin <=> 6-Aminopenicillanate. Penicillin + H2O <=> Carboxylate + 6-Aminopenicillanate (R02170, EC 3.5.1.11). Catalysed by penicillin G amidase: STRTU_004179.
- Penicillin <=> Penicilloic acid. Penicillin + H2O <=> Penicilloic acid (R06363, EC 3.5.2.6). Catalysed by beta-lactamase class A: STRTU_001496, bla (STRTU_001498).
- Fe-coproporphyrin III <=> Coproporphyrin III. Fe-coproporphyrin III + 2 H+ <=> Coproporphyrin III + Fe2+ (R11329, EC 4.99.1.9). Catalysed by protoporphyrin/coproporphyrin ferrochelatase: STRTU_001716.
- Aminofructose 6-phosphate <=> Iminoerythrose 4-phosphate. Aminofructose 6-phosphate + D-Ribose 5-phosphate <=> Iminoerythrose 4-phosphate + Sedoheptulose 7-phosphate (R06590, EC 2.2.1.1). Catalysed by transketolase: STRTU_000992, tkt.
- AMP <=> ADP. ATP + AMP <=> 2 ADP (R00127, EC 2.7.4.3). Catalysed by adenylate kinase: STRTU_004011.
- IMP <=> 1-(5'-Phosphoribosyl)-5-formamido-4-imidazolecarboxamide. IMP + H2O <=> 1-(5'-Phosphoribosyl)-5-formamido-4-imidazolecarboxamide (R01127, EC 3.5.4.10). Catalysed by phosphoribosylaminoimidazolecarboxamide formyltransferase / IMP cyclohydrolase: purH (STRTU_002689).
- IMP <=> Xanthosine 5'-phosphate. IMP + NAD+ + H2O <=> Xanthosine 5'-phosphate + NADH + H+ (R01130, EC 1.1.1.205). Catalysed by IMP dehydrogenase: guaB (STRTU_004053), STRTU_004054.
- Xanthosine 5'-phosphate <=> Xanthine. Xanthosine 5'-phosphate + Diphosphate <=> Xanthine + 5-Phospho-alpha-D-ribose 1-diphosphate (R02142, EC 2.4.2.8). Catalysed by hypoxanthine phosphoribosyltransferase: hpt (STRTU_003049).
- Xanthosine 5'-phosphate <=> Xanthosine. Xanthosine 5'-phosphate + H2O <=> Xanthosine + Orthophosphate (R02719, EC 3.1.3.5). Catalysed by 5'-nucleotidase: STRTU_002909, STRTU_005869; 5'-nucleotidase: STRTU_004535.
- Xanthosine <=> Xanthine. Xanthosine + Orthophosphate <=> Xanthine + alpha-D-Ribose 1-phosphate (R02297, EC 2.4.2.1). Catalysed by purine-nucleoside phosphorylase: STRTU_002555.
- L-Asparagine <=> L-Aspartate. L-Asparagine + H2O <=> L-Aspartate + Ammonia (R00485, EC 3.5.1.1). Catalysed by L-asparaginase: STRTU_001272.
- Sulfate <=> Adenylyl sulfate. ATP + Sulfate <=> Diphosphate + Adenylyl sulfate (R00529, EC 2.7.7.4). Catalysed by sulfate adenylyltransferase subunit 1: STRTU_001471; sulfate adenylyltransferase subunit 2: cysD (STRTU_001470).
- L-Asparagine <=> L-Aspartate. ATP + L-Aspartate + L-Glutamine + H2O <=> AMP + Diphosphate + L-Asparagine + L-Glutamate (R00578, EC 6.3.5.4). Catalysed by asparagine synthase (glutamine-hydrolysing): asnB (STRTU_005676).
- Ethanol <=> Acetaldehyde. Ethanol + NADP+ <=> Acetaldehyde + NADPH + H+ (R00746, EC 1.1.1.2). Catalysed by alcohol dehydrogenase (NADP+): STRTU_003280.
- Ethanol <=> Acetaldehyde. Ethanol + NAD+ <=> Acetaldehyde + NADH + H+ (R00754, EC 1.1.1.1). Catalysed by S-(hydroxymethyl)glutathione dehydrogenase / alcohol dehydrogenase: STRTU_005043; alcohol dehydrogenase, propanol-preferring: STRTU_000789, STRTU_006648.
- 5-Phosphoribosylamine <=> 5-Phospho-alpha-D-ribose 1-diphosphate. 5-Phosphoribosylamine + Diphosphate + L-Glutamate <=> L-Glutamine + 5-Phospho-alpha-D-ribose 1-diphosphate + H2O (R01072, EC 2.4.2.14). Catalysed by amidophosphoribosyltransferase: purF (STRTU_003792).
- L-Leucine <=> 4-Methyl-2-oxopentanoate. L-Leucine + 2-Oxoglutarate <=> 4-Methyl-2-oxopentanoate + L-Glutamate (R01090, EC 2.6.1.42). Catalysed by branched-chain amino acid aminotransferase: STRTU_000696, STRTU_002016, STRTU_005892.
- Butanoyl-CoA <=> Crotonoyl-CoA. Butanoyl-CoA + NAD+ <=> Crotonoyl-CoA + NADH + H+ (R01171, EC 1.3.1.44). Catalysed by enoyl-[acyl-carrier protein] reductase / trans-2-enoyl-CoA reductase (NAD+): fabV (STRTU_006955).
- Butanoyl-CoA <=> Crotonoyl-CoA. Butanoyl-CoA + FAD <=> FADH2 + Crotonoyl-CoA (R01175, EC 1.3.8.7). Catalysed by acyl-CoA dehydrogenase: STRTU_000577, STRTU_000709, STRTU_005713, STRTU_006714.
- alpha-D-Glucose <=> beta-D-Glucose (R01602, EC 5.1.3.3). Catalysed by aldose 1-epimerase: STRTU_000122, STRTU_003752, STRTU_004937.
- beta-D-Glucose <=> beta-D-Glucose 6-phosphate. ATP + beta-D-Glucose <=> ADP + beta-D-Glucose 6-phosphate (R01600, EC 2.7.1.2). Catalysed by glucokinase: STRTU_001330, STRTU_002840, STRTU_005275, STRTU_006112.
- Apo-[acyl-carrier protein] <=> Acyl-carrier protein. CoA + Apo-[acyl-carrier protein] <=> Adenosine 3',5'-bisphosphate + Acyl-carrier protein (R01625, EC 2.7.8.7). Catalysed by holo-[acyl-carrier protein] synthase: STRTU_004030; enterobactin synthetase component D / holo-[acyl-carrier protein] synthase: STRTU_001521, STRTU_006731.
- alpha-D-Glucose <=> alpha-D-Glucose 6-phosphate. ATP + alpha-D-Glucose <=> ADP + alpha-D-Glucose 6-phosphate (R01786, EC 2.7.1.2). Catalysed by glucokinase: STRTU_001330, STRTU_002840, STRTU_005275, STRTU_006112.
- (S)-3-Hydroxybutanoyl-CoA <=> Acetoacetyl-CoA. (S)-3-Hydroxybutanoyl-CoA + NAD+ <=> Acetoacetyl-CoA + NADH + H+ (R01975, EC 1.1.1.35). Catalysed by 3-hydroxyacyl-CoA dehydrogenase / enoyl-CoA hydratase / 3-hydroxybutyryl-CoA epimerase: STRTU_001059.
- Streptomycin 6-phosphate <=> Streptomycin. ATP + Streptomycin <=> ADP + Streptomycin 6-phosphate (R02225, EC 2.7.1.72). Catalysed by streptomycin 6-kinase: STRTU_000553.
- N-Acetylornithine <=> N-Acetyl-L-glutamate 5-semialdehyde. N-Acetylornithine + 2-Oxoglutarate <=> N-Acetyl-L-glutamate 5-semialdehyde + L-Glutamate (R02283, EC 2.6.1.11). Catalysed by acetylornithine/N-succinyldiaminopimelate aminotransferase: STRTU_005860.
- Prunasin <=> Mandelonitrile. Prunasin + H2O <=> Mandelonitrile + D-Glucose (R02558, EC 3.2.1.21). Catalysed by beta-glucosidase: STRTU_004935; beta-glucosidase: STRTU_004810.
- Prunasin <=> Amygdalin. Prunasin + D-Glucose <=> Amygdalin + H2O (R02985, EC 3.2.1.21). Catalysed by beta-glucosidase: STRTU_004935; beta-glucosidase: STRTU_004810.
- (S)-3-Hydroxybutanoyl-CoA <=> Crotonoyl-CoA. (S)-3-Hydroxybutanoyl-CoA <=> Crotonoyl-CoA + H2O (R03026, EC 4.2.1.150, 4.2.1.17). Catalysed by enoyl-CoA hydratase: STRTU_002100; short-chain-enoyl-CoA hydratase: STRTU_001255; 3-hydroxyacyl-CoA dehydrogenase / enoyl-CoA hydratase / 3-hydroxybutyryl-CoA epimerase: STRTU_001059.
- (S)-2-Methylbutanoyl-CoA <=> 2-Methylbut-2-enoyl-CoA. (S)-2-Methylbutanoyl-CoA + Acceptor <=> 2-Methylbut-2-enoyl-CoA + Reduced acceptor (R03172, EC 1.3.8.5, 1.3.8.7). Catalysed by acyl-CoA dehydrogenase: STRTU_000577, STRTU_000709, STRTU_005713, STRTU_006714; short-chain 2-methylacyl-CoA dehydrogenase: STRTU_004588.
- Links (S)-2-Methylbutanoyl-CoA and CoA. (S)-2-Methylbutanoyl-CoA + Enzyme N6-(dihydrolipoyl)lysine <=> CoA + [Dihydrolipoyllysine-residue (2-methylpropanoyl)transferase] S-(2-methylbutanoyl)dihydrolipoyllysine (R03174, EC 2.3.1.168). Catalysed by 2-oxoisovalerate dehydrogenase E2 component (dihydrolipoyl transacylase): STRTU_003580, STRTU_003593.
- 5-Phosphoribosylamine <=> 5'-Phosphoribosylglycinamide. ATP + 5-Phosphoribosylamine + Glycine <=> ADP + Orthophosphate + 5'-Phosphoribosylglycinamide (R04144, EC 6.3.4.13). Catalysed by phosphoribosylamine---glycine ligase: purD (STRTU_003775).
- 5'-Phosphoribosylglycinamide <=> 5'-Phosphoribosyl-N-formylglycinamide. 10-Formyltetrahydrofolate + 5'-Phosphoribosylglycinamide <=> Tetrahydrofolate + 5'-Phosphoribosyl-N-formylglycinamide (R04325, EC 2.1.2.2). Catalysed by phosphoribosylglycinamide formyltransferase 1: STRTU_001314, purN (STRTU_002690).
- 5'-Phosphoribosyl-N-formylglycinamide <=> 2-(Formamido)-N1-(5'-phosphoribosyl)acetamidine. ATP + 5'-Phosphoribosyl-N-formylglycinamide + L-Glutamine + H2O <=> ADP + Orthophosphate + 2-(Formamido)-N1-(5'-phosphoribosyl)acetamidine + L-Glutamate (R04463, EC 6.3.5.3). Catalysed by phosphoribosylformylglycinamidine synthase subunit PurS: purS (STRTU_003787); phosphoribosylformylglycinamidine synthase subunit PurQ / glutaminase: purQ; phosphoribosylformylglycinamidine synthase subunit PurL: purL (STRTU_003789).
- 2-(Formamido)-N1-(5'-phosphoribosyl)acetamidine <=> Aminoimidazole ribotide. ATP + 2-(Formamido)-N1-(5'-phosphoribosyl)acetamidine <=> ADP + Orthophosphate + Aminoimidazole ribotide (R04208, EC 6.3.3.1). Catalysed by phosphoribosylformylglycinamidine cyclo-ligase: purM (STRTU_003793).
- Aminoimidazole ribotide <=> 5-Carboxyamino-1-(5-phospho-D-ribosyl)imidazole. ATP + Aminoimidazole ribotide + HCO3- <=> ADP + Orthophosphate + 5-Carboxyamino-1-(5-phospho-D-ribosyl)imidazole (R07404, EC 6.3.4.18). Catalysed by 5-(carboxyamino)imidazole ribonucleotide synthase: STRTU_004342.
- 5-Carboxyamino-1-(5-phospho-D-ribosyl)imidazole <=> 1-(5-Phospho-D-ribosyl)-5-amino-4-imidazolecarboxylate (R07405, EC 5.4.99.18). Catalysed by 5-(carboxyamino)imidazole ribonucleotide mutase: purE (STRTU_004343).
- 1-(5-Phospho-D-ribosyl)-5-amino-4-imidazolecarboxylate <=> 1-(5'-Phosphoribosyl)-5-amino-4-(N-succinocarboxamide)-imidazole. ATP + 1-(5-Phospho-D-ribosyl)-5-amino-4-imidazolecarboxylate + L-Aspartate <=> ADP + Orthophosphate + 1-(5'-Phosphoribosyl)-5-amino-4-(N-succinocarboxamide)-imidazole (R04591, EC 6.3.2.6). Catalysed by phosphoribosylaminoimidazole-succinocarboxamide synthase: STRTU_003778.
- 1-(5'-Phosphoribosyl)-5-amino-4-(N-succinocarboxamide)-imidazole <=> 1-(5'-Phosphoribosyl)-5-amino-4-imidazolecarboxamide. 1-(5'-Phosphoribosyl)-5-amino-4-(N-succinocarboxamide)-imidazole <=> Fumarate + 1-(5'-Phosphoribosyl)-5-amino-4-imidazolecarboxamide (R04559, EC 4.3.2.2). Catalysed by adenylosuccinate lyase: purB (STRTU_000401).
- 1-(5'-Phosphoribosyl)-5-amino-4-imidazolecarboxamide <=> 1-(5'-Phosphoribosyl)-5-formamido-4-imidazolecarboxamide. 10-Formyltetrahydrofolate + 1-(5'-Phosphoribosyl)-5-amino-4-imidazolecarboxamide <=> Tetrahydrofolate + 1-(5'-Phosphoribosyl)-5-formamido-4-imidazolecarboxamide (R04560, EC 2.1.2.3). Catalysed by phosphoribosylaminoimidazolecarboxamide formyltransferase / IMP cyclohydrolase: purH.
- (2S,3S)-3-Hydroxy-2-methylbutanoyl-CoA <=> 2-Methylacetoacetyl-CoA. (2S,3S)-3-Hydroxy-2-methylbutanoyl-CoA + NAD+ <=> 2-Methylacetoacetyl-CoA + NADH + H+ (R04203, EC 1.1.1.35). Catalysed by 3-hydroxyacyl-CoA dehydrogenase / enoyl-CoA hydratase / 3-hydroxybutyryl-CoA epimerase: STRTU_001059.
- (2S,3S)-3-Hydroxy-2-methylbutanoyl-CoA <=> 2-Methylbut-2-enoyl-CoA. (2S,3S)-3-Hydroxy-2-methylbutanoyl-CoA <=> 2-Methylbut-2-enoyl-CoA + H2O (R04204, EC 4.2.1.17). Catalysed by enoyl-CoA hydratase: STRTU_002100; 3-hydroxyacyl-CoA dehydrogenase / enoyl-CoA hydratase / 3-hydroxybutyryl-CoA epimerase: STRTU_001059.
- 2-Octaprenyl-6-methoxy-1,4-benzoquinone <=> 2-Octaprenyl-3-methyl-6-methoxy-1,4-benzoquinone. 2-Octaprenyl-6-methoxy-1,4-benzoquinone + S-Adenosyl-L-methionine <=> 2-Octaprenyl-3-methyl-6-methoxy-1,4-benzoquinone + S-Adenosyl-L-homocysteine (R04990). Catalysed by demethylmenaquinone methyltransferase / 2-methoxy-6-polyprenyl-1,4-benzoquinol methylase: STRTU_003916.
- Diplopterol <=> Squalene. Squalene + H2O <=> Diplopterol (R07323, EC 4.2.1.129). Catalysed by squalene-hopene/tetraprenyl-beta-curcumene cyclase: shc (STRTU_001022).
- Butanoyl-CoA <=> Crotonoyl-CoA. Butanoyl-CoA + NADP+ <=> Crotonoyl-CoA + NADPH + H+ (R09738, EC 1.3.1.86). Catalysed by crotonyl-CoA reductase: ccrA (STRTU_001167).
- dTDP-6-deoxy-beta-L-talose <=> dTDP-L-rhamnose (R10279, EC 5.1.3.25). Catalysed by dTDP-L-rhamnose 4-epimerase: STRTU_001442.
- OA-6129 C <=> Deacetylepithienamycin F. OA-6129 C + H2O <=> Deacetylepithienamycin F + Pantothenate (R10752, EC 3.5.1.-). Catalysed by putative pantetheine hydrolase: STRTU_004160.
- Very-long-chain acyl-CoA <=> Very-long-chain alpha-carboxyacyl-CoA. ATP + Very-long-chain acyl-CoA + HCO3- <=> ADP + Orthophosphate + Very-long-chain alpha-carboxyacyl-CoA (R13256, EC 6.4.1.-). Catalysed by acetyl-CoA/propionyl-CoA/long-chain acyl-CoA carboxylase, biotin carboxylase, biotin carboxyl carrier protein: STRTU_002549; propionyl-CoA/long-chain acyl-CoA carboxylase carboxyl transferase subunit: STRTU_002541; acyl-CoA carboxylase epsilon subunit: STRTU_002542.
- Bilirubin <=> Biliverdin. Bilirubin + Oxidised coenzyme F420-(gamma-Glu)n <=> Biliverdin + Reduced coenzyme F420-(gamma-Glu)n (R12481, EC 1.3.98.-). Catalysed by F420H(2)-dependent biliverdin reductase: STRTU_003744.
- Links Very-long-chain acyl-[acyl-carrier protein] and Very-long-chain trans-2-enoyl-[acyl-carrier protein]. Very-long-chain acyl-[acyl-carrier protein] + NAD+ <=> Very-long-chain trans-2-enoyl-[acyl-carrier protein] + NADH + H+ (R13265, EC 1.3.1.118). Catalysed by meromycolic acid enoyl-[acyl-carrier protein] reductase: fabI.
- UDP-glucose <=> D-Glucose 1-phosphate. UTP + D-Glucose 1-phosphate <=> Diphosphate + UDP-glucose (R00289, EC 2.7.7.9). Catalysed by UTP--glucose-1-phosphate uridylyltransferase: galU (STRTU_004181).
- D-Fructose <=> D-Fructose 6-phosphate. ATP + D-Fructose <=> ADP + D-Fructose 6-phosphate (R00760, EC 2.7.1.4). Catalysed by fructokinase: STRTU_005461.
- Sucrose <=> D-Fructose. Sucrose + H2O <=> D-Fructose + D-Glucose (R00801, EC 3.2.1.20). Catalysed by alpha-glucosidase: STRTU_001476, STRTU_005157, STRTU_005161, STRTU_006305, STRTU_007000.
- UDP-glucose <=> alpha,alpha'-Trehalose 6-phosphate. UDP-glucose + alpha-D-Glucose 6-phosphate <=> UDP + alpha,alpha'-Trehalose 6-phosphate (R02737, EC 2.4.1.15). Catalysed by trehalose 6-phosphate synthase: STRTU_002836.
- alpha,alpha'-Trehalose 6-phosphate <=> alpha,alpha-Trehalose. alpha,alpha'-Trehalose 6-phosphate + H2O <=> alpha,alpha-Trehalose + Orthophosphate (R02778, EC 3.1.3.12). Catalysed by trehalose 6-phosphate phosphatase: otsB (STRTU_002837).
- (S)-3-Methyl-2-oxopentanoic acid + Enzyme N6-(lipoyl)lysine <=> [Dihydrolipoyllysine-residue (2-methylpropanoyl)transferase] S-(2-methylbutanoyl)dihydrolipoyllysine + CO2 (R04225, EC 1.2.4.4). Catalysed by 2-oxoisovalerate dehydrogenase E1 component subunit alpha: pdhA (STRTU_003578), pdhA (STRTU_003591); 2-oxoisovalerate dehydrogenase E1 component subunit beta: STRTU_003579, STRTU_003592.
- Prephytoene diphosphate <=> all-trans-Phytoene + Diphosphate (R07270, EC 2.5.1.32). Catalysed by 15-cis-phytoene synthase: STRTU_000229, STRTU_000550, hpnD.
- Enzyme N6-(dihydrolipoyl)lysine + NAD+ <=> Enzyme N6-(lipoyl)lysine + NADH + H+ (R07618, EC 1.8.1.4). Catalysed by dihydrolipoyl dehydrogenase: lpdA.
- Long-chain acyl-[acyl-carrier protein] + NAD+ <=> Long-chain trans-2-enoyl-[acyl-carrier protein] + NADH + H+ (R13261, EC 1.3.1.118). Catalysed by meromycolic acid enoyl-[acyl-carrier protein] reductase: fabI.

## Other genes on the map
- ppdK (STRTU_004845): pyruvate, phosphate dikinase [K01006; EC 2.7.9.1]
- STRTU_001887: SidA/IucD/PvdA family monooxygenase [K10531; EC 1.14.13.195, 1.14.13.196]
- STRTU_006553: isocyanide synthase family protein [K22952; EC 4.1.99.24]

## Modules complete in this genome
- Valine/isoleucine biosynthesis, pyruvate => valine / 2-oxobutanoate => isoleucine (M00019)
- C10-C20 isoprenoid biosynthesis, bacteria (M00364)
- C10-C20 isoprenoid biosynthesis, archaea (M00365)
- Histidine biosynthesis, PRPP => histidine (M00026)
- Threonine biosynthesis, aspartate => homoserine => threonine (M00018)
- C5 isoprenoid biosynthesis, non-mevalonate pathway (M00096)
- Lycopene biosynthesis, geranylgeranyl-PP => lycopene (M00097)
- Type II polyketide backbone biosynthesis, acyl-CoA + malonyl-CoA => polyketide (M00778)
- Leucine biosynthesis, 2-oxoisovalerate => 2-oxoisocaproate (M00432)
- Siroheme biosynthesis, glutamyl-tRNA => siroheme (M00846)
- Deferoxamine biosynthesis, lysine => deferoxamine E/B (M01053)
- Ornithine-ammonia cycle (M00978)

## Related pathways
- Glycolysis / Gluconeogenesis; Citrate cycle (TCA cycle); Pentose phosphate pathway; Ascorbate and aldarate metabolism; Mycolic acid biosynthesis; Ubiquinone and other terpenoid-quinone biosynthesis; Arginine biosynthesis; Purine metabolism; Alanine, aspartate and glutamate metabolism; Tetracycline biosynthesis; Glycine, serine and threonine metabolism; Monobactam biosynthesis; Cysteine and methionine metabolism; Valine, leucine and isoleucine degradation; Valine, leucine and isoleucine biosynthesis; Lysine biosynthesis; Penicillin and cephalosporin biosynthesis; Carbapenem biosynthesis; Histidine metabolism; Tryptophan metabolism; Phenylalanine, tyrosine and tryptophan biosynthesis; Novobiocin biosynthesis; Staurosporine biosynthesis; Phenazine biosynthesis; Phosphonate and phosphinate metabolism; Cyanoamino acid metabolism; Starch and sucrose metabolism; Streptomycin biosynthesis; Polyketide sugar unit biosynthesis; Acarbose and validamycin biosynthesis; Glycerophospholipid metabolism; alpha-Linolenic acid metabolism; Glyoxylate and dicarboxylate metabolism; Butanoate metabolism; Riboflavin metabolism; Pantothenate and CoA biosynthesis; Porphyrin metabolism; Terpenoid backbone biosynthesis; Carotenoid biosynthesis; Sesquiterpenoid and triterpenoid biosynthesis; Biosynthesis of various other secondary metabolites; Biosynthesis of various antibiotics; Biosynthesis of various plant secondary metabolites; Biosynthesis of vancomycin group antibiotics; Biosynthesis of type II polyketide backbone; Biosynthesis of type II polyketide products; Biosynthesis of enediyne antibiotics
